Carbon fixation in photosynthetic organisms - Serratia fonticola DSM 4576
KEGG pathway sfw00710
Organism: Serratia fonticola DSM 4576 (Prokaryotes > Bacteria > Enterobacteria > Serratia)
The steps and any description are KEGG's general ones. This genome's genes are matched to them by orthology.
Class: Metabolism > Energy metabolism

CAM (Crassulacean acid metabolism), dark (module M00168, complete in this genome):
1. Phosphoenolpyruvate + CO2 => Oxaloacetate. Orthophosphate + Oxaloacetate <=> H2O + Phosphoenolpyruvate + CO2 (R00345, EC 4.1.1.31). Catalysed by phosphoenolpyruvate carboxylase: WN53_06955.
2. Oxaloacetate => (S)-Malate. (S)-Malate + NAD+ <=> Oxaloacetate + NADH + H+ (R00342, EC 1.1.1.37). Catalysed by malate dehydrogenase: WN53_10495.

Reductive pentose phosphate cycle (Calvin cycle) (module M00165, partly present):
1. CO2 + D-Ribulose 1,5-bisphosphate => 3-Phospho-D-glycerate. Reaction R00024. No gene is listed for this step.
2. 3-Phospho-D-glycerate => 3-Phospho-D-glyceroyl phosphate. ATP + 3-Phospho-D-glycerate <=> ADP + 3-Phospho-D-glyceroyl phosphate (R01512, EC 2.7.2.3). Catalysed by phosphoglycerate kinase: WN53_02480.
3. 3-Phospho-D-glyceroyl phosphate => D-Glyceraldehyde 3-phosphate. D-Glyceraldehyde 3-phosphate + Orthophosphate + NAD+ <=> 3-Phospho-D-glyceroyl phosphate + NADH + H+ (R01061, EC 1.2.1.12). Catalysed by glyceraldehyde 3-phosphate dehydrogenase (phosphorylating): WN53_22370, WN53_24435.
4. D-Glyceraldehyde 3-phosphate <=> Glycerone phosphate (R01015, EC 5.3.1.1). Catalysed by triosephosphate isomerase (TIM): WN53_07100.
5. D-Glyceraldehyde 3-phosphate + Glycerone phosphate => D-Fructose 1,6-bisphosphate. D-Fructose 1,6-bisphosphate <=> Glycerone phosphate + D-Glyceraldehyde 3-phosphate (R01068, EC 4.1.2.13). Catalysed by fructose-bisphosphate aldolase, class II: WN53_02475, kbaY (WN53_01440); fructose-bisphosphate aldolase, class I: WN53_00515.
6. D-Fructose 1,6-bisphosphate => D-Fructose 6-phosphate. D-Fructose 1,6-bisphosphate + H2O <=> D-Fructose 6-phosphate + Orthophosphate (R00762, EC 3.1.3.11). Catalysed by fructose-1,6-bisphosphatase II: WN53_07070, WN53_21690; fructose-1,6-bisphosphatase I: WN53_10470.
7. D-Fructose 6-phosphate + D-Glyceraldehyde 3-phosphate <=> D-Erythrose 4-phosphate + D-Xylulose 5-phosphate (R01067, EC 2.2.1.1). Catalysed by transketolase: WN53_02550, WN53_25715, WN53_22025, WN53_22030.
8. D-Erythrose 4-phosphate + Glycerone phosphate => Sedoheptulose 1,7-bisphosphate. Sedoheptulose 1,7-bisphosphate <=> Glycerone phosphate + D-Erythrose 4-phosphate (R01829, EC 4.1.2.13). Catalysed by fructose-bisphosphate aldolase, class II: WN53_02475, kbaY; fructose-bisphosphate aldolase, class I: WN53_00515.
9. From the product of step 7: D-Erythrose 4-phosphate + D-Fructose 6-phosphate => Sedoheptulose 7-phosphate + D-Glyceraldehyde 3-phosphate. Sedoheptulose 7-phosphate + D-Glyceraldehyde 3-phosphate <=> D-Erythrose 4-phosphate + D-Fructose 6-phosphate (R08575, EC 2.2.1.2). Catalysed by transaldolase: WN53_11740, WN53_00070.
10. From the product of step 8: Sedoheptulose 1,7-bisphosphate => Sedoheptulose 7-phosphate. Reaction R01845. No gene is listed for this step.
11. Sedoheptulose 7-phosphate + D-Glyceraldehyde 3-phosphate <=> D-Ribose 5-phosphate + D-Xylulose 5-phosphate (R01641, EC 2.2.1.1). Catalysed by transketolase: WN53_02550, WN53_25715, WN53_22025, WN53_22030.
12. D-Ribose 5-phosphate <=> D-Ribulose 5-phosphate (R01056, EC 5.3.1.6). Catalysed by ribose 5-phosphate isomerase A: WN53_02430; ribose 5-phosphate isomerase B: WN53_25700, WN53_00065.
13. From the product of step 11: D-Xylulose 5-phosphate => D-Ribulose 5-phosphate. D-Ribulose 5-phosphate <=> D-Xylulose 5-phosphate (R01529, EC 5.1.3.1). Catalysed by ribulose-phosphate 3-epimerase: WN53_25705, WN53_06160.
14. D-Ribulose 5-phosphate => D-Ribulose 1,5-bisphosphate. ATP + D-Ribulose 5-phosphate <=> ADP + D-Ribulose 1,5-bisphosphate (R01523, EC 2.7.1.19). Catalysed by phosphoribulokinase: WN53_06025.

Further reactions:
Oxaloacetate => Phosphoenolpyruvate. ATP + Oxaloacetate <=> ADP + Phosphoenolpyruvate + CO2 (R00341, EC 4.1.1.49). Catalysed by phosphoenolpyruvate carboxykinase (ATP): WN53_06240.
(S)-Malate <=> Pyruvate + CO2. (S)-Malate + NADP+ <=> Pyruvate + CO2 + NADPH + H+ (R00216, EC 1.1.1.40). Catalysed by malate dehydrogenase (oxaloacetate-decarboxylating)(NADP+): WN53_00030.

Modules complete in this genome:
CAM (Crassulacean acid metabolism), dark (M00168)
